AGORA2 Staphylococcus aureus M0334: Pyruvate metabolism
Organism: Staphylococcus aureus M0334
22 reactions and 26 genes.

1. aldehyde dehydrogenase (aminoacetaldehyde, nad[c]) (AACGLYDH), EC 1.2.1.3
   Aminoacetaldehyde + H2O + NAD+ <=> Glycine + 2 H+ + NADH  (cytosol)
   Genes: UGS_RS05140 or UGS_RS04220
   MetaNetX MNXR27865

2. acetoin dehydrogenase (ACTD), EC 1.1.1.5
   (R)-Acetoin + NAD+ => Diacetyl + H+ + NADH  (cytosol)
   Genes: UGS_RS08600
   MetaNetX MNXR15024

3. 2-Oxogluterate synthase (AKGS), EC 1.2.4.2, 1.8.1.4, 2.3.1.61
   CO2 + NADH + Succinyl-CoA => 2-Oxoglutarate + CoA + NAD+  (cytosol)
   Genes: UGS_RS14940 or UGS_RS14935
   MetaNetX MNXR595

4. alcohol dehydrogenase (glycerol) (ALCD19), EC 1.1.1.1
   D-Glyceraldehyde + H+ + NADH <=> Glycerol + NAD+  (cytosol)
   Genes: UGS_RS08710 or UGS_RS11045
   MetaNetX MNXR68334

5. Dihydroxyacetone phosphotransferase (DHAPT), EC 2.7.1.121
   glycerone + Phosphoenolpyruvate => Dihydroxyacetone phosphate + Pyruvate  (cytosol)
   Genes: UGS_RS11265 or UGS_RS11265 or UGS_RS11260 or UGS_RS11255
   MetaNetX MNXR1539

6. D-Lactate Dehydrogenase (LDH_D), EC 1.1.1.28
   D-lactate + NAD+ <=> H+ + NADH + Pyruvate  (cytosol)
   Genes: UGS_RS07295 or UGS_RS07115
   Rhea 16372; KEGG R00704; MetaNetX MNXR101037

7. pyruvate formate lyase (PFL), EC 2.3.1.54
   CoA + Pyruvate => Acetyl-CoA + Formate  (cytosol)
   Genes: UGS_RS09090 or UGS_RS09095
   MetaNetX MNXR4175

8. acetaldehyde dehydrogenase (acetylating) (ACALD), EC 1.2.1.10
   Acetaldehyde + CoA + NAD+ <=> Acetyl-CoA + H+ + NADH  (cytosol)
   Genes: UGS_RS08710
   MetaNetX MNXR353

9. Acetyl-CoA:carbon-dioxide ligase (ADP-forming) (ACCOACL), EC 6.4.1.2
   Acetyl-CoA + Carboxybiotin-carboxyl-carrier protein => Holocarboxylase (biotin covalent bound to Lys residue of apoC) + Malonyl-CoA  (cytosol)
   Genes: UGS_RS16585 and UGS_RS16590
   MetaNetX MNXR48676

10. phosphotransacetylase (PTAr), EC 2.3.1.8
   Acetyl-CoA + phosphate <=> Acetyl phosphate + CoA  (cytosol)
   Genes: UGS_RS10960
   MetaNetX MNXR4502

11. acetate kinase (ACKr), EC 2.7.2.1
   Acetate + ATP <=> Acetyl phosphate + ADP  (cytosol)
   Genes: UGS_RS16640
   MetaNetX MNXR390

12. acylphosphatase (2) (ACYP_2), EC 3.6.1.7
   Acetyl phosphate + H2O => Acetate + H+ + phosphate  (cytosol)
   Genes: UGS_RS14895
   MetaNetX MNXR461

13. pyruvate oxidase (POX), EC 1.2.2.2
   H2O + Pyruvate + Ubiquinone-8 => Acetate + CO2 + Ubiquinol-8  (cytosol)
   Genes: UGS_RS07195 or UGS_RS07195
   MetaNetX MNXR55841

14. pyruvate decarboxylase (PYRDC), EC 4.1.1.1
   H+ + Pyruvate => Acetaldehyde + CO2  (cytosol)
   Genes: UGS_RS08905
   MetaNetX MNXR4550

15. Hydroxyacylglutathione Hydrolase (GLYOX), EC 3.1.2.6
   H2O + (R)-S-lactoylglutathionate(1-) => Reduced glutathione + H+ + D-lactate  (cytosol)
   Genes: UGS_RS15850
   Rhea 25248; KEGG R01736; MetaNetX MNXR100353

16. D-Lactate dehydrogenase irreversible (D_LACD), EC 1.1.2.4, 1.1.2.5
   2 Ferricytochrome c + D-lactate => 2 Ferrocytochrome C + 2 H+ + Pyruvate  (cytosol)
   Genes: UGS_RS07295 or UGS_RS07115
   MetaNetX MNXR68632

17. D-lactate dehydrogenase (LDH_D2), EC 1.1.2.4
   D-lactate + Ubiquinone-8 => Pyruvate + Ubiquinol-8  (cytosol)
   Genes: UGS_RS07295 or UGS_RS07115
   MetaNetX MNXR69308

18. Lactaldehyde Dehydrogenase (LCADi), EC 1.2.1.22
   H2O + (S)-lactaldehyde + NAD+ => 2 H+ + L-lactate + NADH  (cytosol)
   Genes: UGS_RS08805
   Rhea 14280; KEGG R01446; MetaNetX MNXR101018

19. L-Lactate dehydrogenase, irreversible (L_LACD)
   2 Ferricytochrome c + L-lactate => 2 Ferrocytochrome C + 2 H+ + Pyruvate  (cytosol)
   Genes: UGS_RS07505 or UGS_RS09165

20. L-Lactate dehydrogenase (ubiquinone) (L_LACD2), EC 1.1.2.3
   L-lactate + Ubiquinone-8 => Pyruvate + Ubiquinol-8  (cytosol)
   Genes: UGS_RS09165 or UGS_RS07505
   MetaNetX MNXR55668

21. L-Lactate dehydrogenase (menaquinone) (L_LACD3), EC 1.1.2.3
   L-lactate + Menaquinone 8 => Menaquinol 8 + Pyruvate  (cytosol)
   Genes: UGS_RS07505 or UGS_RS09165
   MetaNetX MNXR69304

22. Malic Enzyme (NADP) (ME2), EC 1.1.1.40
   L-malate + NADP+ => CO2 + NADPH + Pyruvate  (cytosol)
   Genes: UGS_RS16595
   Rhea 18256; KEGG R00216; MetaNetX MNXR101443